Lactobacillus acidophilus strain L-55 (Tjmoutinho/Lactobacillus): Glycolysis / Gluconeogenesis
Organism: Lactobacillus acidophilus
17 reactions and 23 genes.
The model file names no subsystems; reactions are grouped by the subsystem or pathway that their identifiers have in BiGG, VMH, KEGG or MetaCyc, so a group may be only a fragment of its pathway.

1. ATP:oxaloacetate carboxy-lyase (transphosphorylating;phosphoenolpyruvate-forming), EC 4.1.1.49
   ATP + Oxaloacetate → ADP + CO2 + Phosphoenolpyruvate  (cytosol)
   Genes: 1579__SBML_DOT8SBML_DOT__peg_._14

2. ITP:oxaloacetate carboxy-lyase (adding ITP; phosphoenolpyruvate-forming), EC 4.1.1.32
   Oxaloacetate + ITP ⇌ CO2 + Phosphoenolpyruvate + IDP  (cytosol)
   Genes: 1579__SBML_DOT8SBML_DOT__peg_._459

3. ATP:pyruvate 2-O-phosphotransferase, EC 2.7.1.40
   ATP + Pyruvate ⇌ ADP + Phosphoenolpyruvate + H+  (cytosol)
   Genes: 1579__SBML_DOT8SBML_DOT__peg_._477

4. 2-phospho-D-glycerate hydro-lyase (phosphoenolpyruvate-forming), EC 4.2.1.11
   2-Phospho-D-glycerate ⇌ H2O + Phosphoenolpyruvate  (cytosol)
   Genes: 1579__SBML_DOT8SBML_DOT__peg_._414

5. Salicin 6-phosphate glucohydrolase, EC 3.2.1.86
   H2O + Salicin-6P → beta-D-Glucose 6-phosphate + Saligenin  (cytosol)
   Genes: (1579__SBML_DOT8SBML_DOT__peg_._1179 or 1579__SBML_DOT8SBML_DOT__peg_._1363 or 1579__SBML_DOT8SBML_DOT__peg_._1504 or 1579__SBML_DOT8SBML_DOT__peg_._1782 or 1579__SBML_DOT8SBML_DOT__peg_._265 or 1579__SBML_DOT8SBML_DOT__peg_._410) or (1579__SBML_DOT8SBML_DOT__peg_._1179 or 1579__SBML_DOT8SBML_DOT__peg_._1363 or 1579__SBML_DOT8SBML_DOT__peg_._1504 or 1579__SBML_DOT8SBML_DOT__peg_._1782 or 1579__SBML_DOT8SBML_DOT__peg_._265 or 1579__SBML_DOT8SBML_DOT__peg_._410)

6. beta-D-Glucose 6-phosphate ketol-isomerase, EC 5.3.1.9
   beta-D-Glucose 6-phosphate ⇌ D-fructose-6-phosphate  (cytosol)
   Genes: 1579__SBML_DOT8SBML_DOT__peg_._292

7. alpha-D-Glucose 6-phosphate ketol-isomerase, EC 5.1.3.15, 5.3.1.9
   D-glucose-6-phosphate ⇌ beta-D-Glucose 6-phosphate  (cytosol)
   Genes: 1579__SBML_DOT8SBML_DOT__peg_._292

8. D-Glyceraldehyde-3-phosphate:NAD+ oxidoreductase(phosphorylating), EC 1.2.1.12, 1.2.1.59
   NAD + Phosphate + Glyceraldehyde3-phosphate ⇌ NADH + H+ + 1,3-Bisphospho-D-glycerate  (cytosol)
   Genes: 1579__SBML_DOT8SBML_DOT__peg_._241

9. ATP:3-phospho-D-glycerate 1-phosphotransferase, EC 2.7.2.3
   ATP + 3-Phosphoglycerate ⇌ ADP + 1,3-Bisphospho-D-glycerate  (cytosol)
   Genes: 1579__SBML_DOT8SBML_DOT__peg_._242

10. GTP:oxaloacetate carboxy-lyase (adding GTP;phosphoenolpyruvate-forming), EC 4.1.1.32
   Oxaloacetate + GTP → CO2 + GDP + Phosphoenolpyruvate  (cytosol)
   Genes: 1579__SBML_DOT8SBML_DOT__peg_._459

11. (S)-Lactate:NAD+ oxidoreductase, EC 1.1.1.27
   NAD + L-Lactate ⇌ NADH + Pyruvate + H+  (cytosol)
   Genes: (1579__SBML_DOT8SBML_DOT__peg_._1043 or 1579__SBML_DOT8SBML_DOT__peg_._434 or 1579__SBML_DOT8SBML_DOT__peg_._969) or (1579__SBML_DOT8SBML_DOT__peg_._1043 or 1579__SBML_DOT8SBML_DOT__peg_._434 or 1579__SBML_DOT8SBML_DOT__peg_._969)

12. D-glyceraldehyde-3-phosphate aldose-ketose-isomerase, EC 5.3.1.1
   Glyceraldehyde3-phosphate ⇌ Glycerone-phosphate  (cytosol)
   Genes: 1579__SBML_DOT8SBML_DOT__peg_._243

13. Arbutin 6-phosphate glucohydrolase, EC 3.2.1.86
   H2O + Arbutin-6P → Quinol + beta-D-Glucose 6-phosphate  (cytosol)
   Genes: (1579__SBML_DOT8SBML_DOT__peg_._1179 or 1579__SBML_DOT8SBML_DOT__peg_._1363 or 1579__SBML_DOT8SBML_DOT__peg_._1504 or 1579__SBML_DOT8SBML_DOT__peg_._1782 or 1579__SBML_DOT8SBML_DOT__peg_._265 or 1579__SBML_DOT8SBML_DOT__peg_._410) or (1579__SBML_DOT8SBML_DOT__peg_._1179 or 1579__SBML_DOT8SBML_DOT__peg_._1363 or 1579__SBML_DOT8SBML_DOT__peg_._1504 or 1579__SBML_DOT8SBML_DOT__peg_._1782 or 1579__SBML_DOT8SBML_DOT__peg_._265 or 1579__SBML_DOT8SBML_DOT__peg_._410)

14. 2-Phospho-D-glycerate 2,3-phosphomutase, EC 5.4.2.1, 5.4.2.11, 5.4.2.12
   2-Phospho-D-glycerate ⇌ 3-Phosphoglycerate  (cytosol)
   Genes: 1579__SBML_DOT8SBML_DOT__peg_._1218 or 1579__SBML_DOT8SBML_DOT__peg_._897

15. Ethanol:NAD+ oxidoreductase, EC 1.1.1.1, 1.1.1.71
   NAD + Ethanol ⇌ NADH + H+ + Acetaldehyde  (cytosol)
   Genes: (1579__SBML_DOT8SBML_DOT__peg_._685 or 1579__SBML_DOT8SBML_DOT__peg_._8) or (1579__SBML_DOT8SBML_DOT__peg_._685 or 1579__SBML_DOT8SBML_DOT__peg_._8)

16. alpha-D-Glucose 1-phosphate 1,6-phosphomutase, EC 5.4.2.2, 5.4.2.5
   Glucose-1-phosphate ⇌ D-glucose-6-phosphate  (cytosol)
   Genes: 1579__SBML_DOT8SBML_DOT__peg_._1657

17. D-glucose 1-epimerase, EC 5.1.3.3
   D-Glucose ⇌ beta-D-Glucose  (cytosol)
   Genes: 1579__SBML_DOT8SBML_DOT__peg_._1272